Bordetella_SEED_model (cristalzucsd/Achromobacter_xylosoxidans): Porphyrin and chlorophyll metabolism
Organism: Achromobacter
23 reactions and 15 genes.
The model file names no subsystems; reactions are grouped by the subsystem or pathway that their identifiers have in BiGG, VMH, KEGG or MetaCyc, so a group may be only a fragment of its pathway.

reaction | equation | compartment | EC | gene rule | PMID
Uroporphyrinogen I carboxy lyase | 4 H+ + UroporphyrinogenI <=> 4 CO2 + CoproporphyrinogenI | cytosol_0 | 4.1.1.37 | fig or 222.273.peg.436 | -
5 aminolevulinate hydro lyase adding 5 aminolevulinate and cyclizing porphobilinogen forming | 2 5-Aminolevulinate => H+ + 2 H2O + Porphobilinogen | cytosol_0 | 4.2.1.24 | fig or 222.273.peg.5976 | -
porphobilinogen 4 2 carboxyethyl 3 carboxymethylpyrrol 2 ylmethyltransferase hydrolysing | H2O + 4 Porphobilinogen => 4 NH3 + Hydroxymethylbilane | cytosol_0 | 2.5.1.61, 4.3.1.8 | fig or 222.273.peg.1715 | -
Hydroxymethylbilane hydro lyasecyclizing | Hydroxymethylbilane <=> H2O + UroporphyrinogenIII | cytosol_0 | 4.2.1.75 | (fig or 222.273.peg.1716 or fig or 222.273.peg.1717) or fig or 222.273.peg.1476 | -
Uroporphyrinogen III carboxy lyase | 4 H+ + UroporphyrinogenIII <=> 4 CO2 + CoproporphyrinogenIII | cytosol_0 | 4.1.1.37 | fig or 222.273.peg.436 | -
coproporphyrinogen III S adenosyl L methionine oxidoreductasedecarboxylating | 2 S-Adenosyl-L-methionine + CoproporphyrinogenIII <=> 2 L-Methionine + 2 5'-Deoxyadenosine + 2 CO2 + ProtoporphyrinogenIX | cytosol_0 | 1.3.98.3, 1.3.99.22 | fig or 222.273.peg.2190 | -
Coproporphyrinogen oxygen oxidoreductasedecarboxylating | 2 H+ + O2 + CoproporphyrinogenIII <=> 2 H2O + 2 CO2 + ProtoporphyrinogenIX | cytosol_0 | 1.3.3.3 | fig or 222.273.peg.2034 | -
protoporphyrinogen IX oxygen oxidoreductase | 3 O2 + 2 ProtoporphyrinogenIX => 6 H2O + 2 Protoporphyrin | cytosol_0 | 1.3.3.4 | unknown gene | -
protoheme ferro lyase protoporphyrin forming | Protoporphyrin + Fe2+ <=> 2 H+ + Heme | cytosol_0 | 4.99.1.1 | fig or 222.273.peg.1154 | -
R05814 | 2 H+ + Cobalt-precorrin 8 <=> Cobyrinate | cytosol_0 | 5.4.1.2, 5.4.99.60 | fig or 222.273.peg.4343 or fig or 222.273.peg.5351 | -
cobalt precorrin 5A acylhydrolase | H2O + Cobalt-precorrin 5 <=> Acetaldehyde + Cobalt-precorrin 5B | cytosol_0 | 3.7.1.12 | fig or 222.273.peg.5052 | -
Precorrin 8X 11 12 methylmutase | 3 H+ + Precorrin 8 <=> Hydrogenobyrinate | cytosol_0 | 5.4.1.2, 5.4.99.61 | fig or 222.273.peg.4343 or fig or 222.273.peg.5351 | -
Nicotinate nucleotide dimethylbenzimidazole phospho D ribosyltransferase | Nicotinate ribonucleotide + Dimethylbenzimidazole => H+ + Niacin + alpha-Ribazole 5'-phosphate | cytosol_0 | 2.4.2.21 | unknown gene | -
R04594 | H2O + alpha-Ribazole 5'-phosphate => Phosphate + alpha-Ribazole | cytosol_0 | 3.1.3.73 | unknown gene | -
R05223 | Adenosylcobinamide-GDP + alpha-Ribazole => H+ + GMP + Calomide | cytosol_0 | 2.7.8.26 | unknown gene | -
ATP cobinamide Cobeta adenosyltransferase | H+ + ATP + Cobinamide => Triphosphate + Adenosyl cobinamide | cytosol_0 | 2.5.1.17 | unknown gene | -
R06558 | GTP + Adenosyl cobinamide => H+ + GDP + Adenosyl cobinamide phosphate | cytosol_0 | 2.7.1.156 | unknown gene | -
R05222 | GTP + Adenosyl cobinamide phosphate => PPi + H+ + Adenosylcobinamide-GDP | cytosol_0 | 2.7.7.62 | unknown gene | -
S Adenosyl L methionine uroporphyrin III C methyltransferase | NAD + Precorrin 2 => 2 H+ + NADH + Sirohydrochlorin | cytosol_0 | 1.3.1.76 | unknown gene | -
S Adenosyl L methionine uroporphyrin III C methyltransferase | Fe2+ + Sirohydrochlorin => 2 H+ + Siroheme | cytosol_0 | 4.99.1.4 | unknown gene | -
FeII oxygen oxidoreductase | 2 H2O + 4 fe3 => 4 H+ + O2 + 4 Fe2+ | cytosol_0 | 1.16.3.1 | unknown gene | -
L glutamate tRNAGlu ligase AMP forming | ATP + L-Glutamate + tRNA-Glu => PPi + H+ + AMP + L-Glutamyl-tRNA-Glu | cytosol_0 | 6.1.1.17, 6.1.1.24 | fig or 222.273.peg.690 | -
L glutamate semialdehyde NADP plus oxidoreductaseL glutamyl tRNAGlu forming | H+ + NADPH + L-Glutamyl-tRNA-Glu <=> NADP + tRNA-Glu + L-Glutamate1-semialdehyde | cytosol_0 | 1.2.1.70 | fig or 222.273.peg.5645 | -